One subsystem of SRR9274759.asm1 (Gibbons-Lab/2021_microbiome_course_data), a genome-scale metabolic model of an organism or community that the file does not name: 16 reactions and 17 genes.
The model file names no subsystems; reactions are grouped by the subsystem or pathway that their identifiers have in BiGG, VMH, KEGG or MetaCyc, so a group may be only a fragment of its pathway.

1. Alcohol dehydrogenase (butanol) NADP depnedent, EC 1.1.1.-, 1.1.1.1, 1.1.1.188, 1.1.1.2, 1.1.1.21
   Butanol + NADP+ → Butanal + H+ + NADPH  (cytosol)
   Genes: k141_143_3

2. Butanol synthase, EC 1.1.1.-
   Butanal + H+ + NADH ⇌ 1-Butanol + NAD+  (cytosol)
   Genes: k141_114_6 or k141_143_12 or k141_143_3

3. Butanol synthase (NADPH), EC 1.1.1.-, 1.1.1.1, 1.1.1.188, 1.1.1.2, 1.1.1.21
   Butanal + H+ + NADPH → 1-Butanol + NADP+  (cytosol)
   Genes: k141_143_3

4. 3-HYDROXYBUTYRATE-DEHYDROGENASE-RXN, EC 1.1.1.30
   (R)-3-Hydroxybutanoate + NAD+ ⇌ Acetoacetate + H+ + NADH  (cytosol)
   Genes: k141_142_44 or k141_154_18 or k141_48_20

5. R R  butanediol dehydrogenase, EC 1.1.1.4
   R R 2 3 Butanediol + NAD+ ⇌ R Acetoin + H+ + NADH  (cytosol)
   Genes: k141_48_17 or k141_78_5

6. Acetoin dehydrogenase, EC 1.1.1.303
   R Acetoin + NAD+ → Diacetyl + H+ + NADH  (cytosol)
   Genes: k141_48_20

7. ACTD_1
   Diacetyl + NADH + H+ → R Acetoin + NAD+  (cytosol)
   Genes: k141_51_19

8. SAOR
   Diacetyl + NADH + H+ → S-acetoin + NAD+  (cytosol)
   Genes: k141_51_19

9. AAAN
   Acetaldehyde + Acetyl-CoA + H+ + NADH ⇌ S-acetoin + CoA + NAD+  (cytosol)
   Genes: k141_142_41

10. Butyrate kinase, EC 2.7.2.7
   ATP + Butyrate (n-C4:0) ⇌ ADP + Butanoyl phosphate  (cytosol)
   Genes: k141_149_3

11. Phosphate butyryltransferase, EC 2.3.1.19
   Butanoyl-CoA + Phosphate ⇌ Butanoyl phosphate + CoA  (cytosol)
   Genes: k141_116_9 or k141_149_4

12. HCO3 equilibration reaction, EC 4.2.1.1
   CO2 + H2O ⇌ H+ + Bicarbonate  (cytosol)
   Genes: k141_142_9 or k141_187_28 (can also be spontaneous)

13. HMGL_2
   Hydroxymethylglutaryl CoA → Acetoacetate + Acetyl-CoA  (cytosol)
   Genes: k141_156_12

14. T2ECR
   Crotonoyl-CoA + H+ + NADPH → Butanoyl-CoA + NADP+  (cytosol)
   Genes: k141_187_14

15. BNOCA
   Butanoyl-CoA + H+ + NADPH → Butanal + CoA + NADP+  (cytosol)
   Genes: k141_143_3

16. Butyryl-coA reductase (NADH), EC 1.2.1.10, 1.2.1.57, 1.2.1.87
   Butanoyl-CoA + H+ + NADH → Butanal + CoA + NAD+  (cytosol)
   Genes: k141_143_3

Subsystem: Butanoate metabolism